D-galactosamine and N-acetyl-D-galactosamine degradation in Streptococcus sp. oral taxon 071 str. 73H25AP
Subsystem of Generated by homology with MetaCyc database (JunGeng/Microbiota-D3), a genome-scale metabolic model of Streptococcus sp. oral taxon 071 str. 73H25AP. It holds 3 reactions and 4 genes.

1. D-galactosamine-6-phosphate deaminase/isomerase
   D-Galactosamine 6-phosphate + H2O → ammonium + D-tagatofuranose 6-phosphate  (system)
   Genes: WP_000936013.1
   Evidence: PMID 22711537

2. 6-phosphotagatose kinase;D-tagatose-6-phosphate kinase, EC 2.7.1.144
   ATP + D-tagatofuranose 6-phosphate → ADP + H+ + D-tagatofuranose 1,6-bisphosphate  (system)
   Genes: WP_000604257.1

3. tagatose-1,6-bisphosphate aldolase;D-tagatose-1,6-bisphosphate aldolase;D-tagatose-1,6-diphosphate aldolase, EC 4.1.2.40
   D-tagatofuranose 1,6-bisphosphate → glycerone phosphate + D-glyceraldehyde 3-phosphate  (system)
   Genes: WP_001229129.1 or WP_025168542.1